Path2Models BMID000000142406: Methane metabolism
Organism: Escherichia coli (strain ATCC 33849 / DSM 4235 / NCIB 12045 / K12 / DH1)
29 reactions and 87 genes.
The model assigns no subsystems; reactions are grouped by the KEGG pathway of their KEGG reaction, so a group may be only a fragment of its pathway. Arrows are two-way because the pipeline did not curate directions.

1. D-fructose-1,6-bisphosphate D-glyceraldehyde-3-phosphate-lyase (glycerone-phosphate-forming), EC 4.1.2.13
   D-fructofuranose 1,6-bisphosphate(4-) <=> D-glyceraldehyde 3-phosphate + glycerone phosphate  (intracellular)
   Genes: EcDH1_0768 or EcDH1_1560 or MetaCyc_GJMW_579_MONOMER or MetaCyc_GJMW_782_MONOMER or MetaCyc_GJMW_1597_MONOMER or MetaCyc_GJMW_1598_MONOMER or MetaCyc_GJMW_1652_MONOMER or MetaCyc_GJMW_1914_MONOMER or MetaCyc_GJMW_2176_MONOMER or MetaCyc_GJMW_4049_MONOMER
   KEGG R01068, R01070

2. ATP:glycerone phosphotransferase, EC 2.7.1.29
   H(+) + ADP + glycerone phosphate <=> ATP + glycerone  (intracellular)
   Genes: EcDH1_2448 or EcDH1_2449 or MetaCyc_GJMW_2497_MONOMER
   KEGG R01011

3. ATP:D-fructose-6-phosphate 1-phosphotransferase, EC 2.7.1.11
   H(+) + D-fructofuranose 1,6-bisphosphate(4-) + ADP <=> ATP + beta-D-fructofuranose 6-phosphate(2-)  (intracellular)
   Genes: EcDH1_1919 or EcDH1_4069 or EcDH1_3762 or EcDH1_4060 or MetaCyc_GJMW_4167_MONOMER
   KEGG R00756, R04779

4. D-Fructose-1,6-bisphosphate 1-phosphohydrolase, EC 3.1.3.11
   H2O + D-fructofuranose 1,6-bisphosphate(4-) <=> beta-D-fructofuranose 6-phosphate(2-) + phosphate  (intracellular)
   Genes: EcDH1_3762 or EcDH1_4060 or EcDH1_1919 or EcDH1_4069 or MetaCyc_GJMW_777_MONOMER or MetaCyc_GJMW_4158_MONOMER
   KEGG R00762, R04780

5. 3-Phosphoserine:2-oxoglutarate aminotransferase, EC 2.6.1.52
   2-oxoglutarate + O-phospho-L-serine <=> 3-phospho-hydroxypyruvate + L-glutamate  (intracellular)
   Genes: EcDH1_2736 or MetaCyc_GJMW_2787_MONOMER
   KEGG R04173

6. 3-Phospho-D-glycerate:NAD+ 2-oxidoreductase, EC 1.1.1.95
   H(+) + NADH(2-) + 3-phospho-hydroxypyruvate <=> 3-phospho-D-glycerate + NAD(+)  (intracellular)
   Genes: EcDH1_0780 or MetaCyc_GJMW_794_MONOMER
   KEGG R01513

7. 2-Phospho-D-glycerate 2,3-phosphomutase, EC 5.4.2.1, 5.4.2.4
   3-phospho-D-glycerate <=> 2-phospho-D-glycerate  (intracellular)
   Genes: EcDH1_0093 or EcDH1_2887 or EcDH1_3602 or MetaCyc_GJMW_1442_MONOMER or MetaCyc_GJMW_3680_MONOMER or MetaCyc_GJMW_94_MONOMER or MetaCyc_GJMW_2939_MONOMER
   KEGG R01518

8. 2-phospho-D-glycerate hydro-lyase (phosphoenolpyruvate-forming), EC 4.2.1.11
   H2O + phosphoenolpyruvate <=> 2-phospho-D-glycerate  (intracellular)
   Genes: EcDH1_0909 or MetaCyc_GJMW_929_MONOMER
   KEGG R00658

9. ATP:(R)-glycerate 2-phosphotransferase, EC 2.7.1.165, 2.7.1.31
   H(+) + 2-phospho-D-glycerate + ADP <=> D-glycerate + ATP  (intracellular)
   Genes: MetaCyc_GJMW_592_MONOMER
   KEGG R08572

10. D-Glycerate:NAD+ 2-oxidoreductase, EC 1.1.1.26, 1.1.1.29, 1.1.1.79, 1.1.1.81
   H(+) + NADH(2-) + 3-hydroxypyruvate <=> D-glycerate + NAD(+)  (intracellular)
   Genes: EcDH1_2612
   KEGG R01388

11. (S)-malate:NAD+ oxidoreductase, EC 1.1.1.299, 1.1.1.37, 1.1.1.38
   H(+) + NADH(2-) + oxaloacetate <=> NAD(+) + (S)-malate  (intracellular)
   Genes: EcDH1_0470 or MetaCyc_GJMW_479_MONOMER or MetaCyc_GJMW_1189_MONOMER
   KEGG R00342

12. Formate:NAD+ oxidoreductase, EC 1.2.1.2
   formate + NAD(+) <=> NADH(2-) + CO(2)  (intracellular)
   Genes: EcDH1_2171 or EcDH1_2172 or EcDH1_3913 or EcDH1_4090 or EcDH1_4091 or EcDH1_4092 or MetaCyc_GJMW_2192_MONOMER or MetaCyc_GJMW_2218_MONOMER or MetaCyc_GJMW_2219_MONOMER or MetaCyc_GJMW_3999_MONOMER or MetaCyc_GJMW_4188_MONOMER or MetaCyc_GJMW_4189_MONOMER or MetaCyc_GJMW_4190_MONOMER or MetaCyc_GJMW_2220_MONOMER
   KEGG R00519

13. phosphate:oxaloacetate carboxy-lyase (adding phosphate;phosphoenolpyruvate-forming), EC 4.1.1.31
   H(+) + oxaloacetate + phosphate <=> CO(2) + H2O + phosphoenolpyruvate  (intracellular)
   Genes: EcDH1_4030 or EcDH1_0310
   KEGG R00345

14. pyruvate:ferredoxin 2-oxidoreductase (CoA-acetylating), EC 1.2.7.-, 1.2.7.1
   H(+) + CO(2) + reduced ferredoxin + acetyl-CoA(4-) <=> CoA + oxidized ferredoxin + pyruvate  (intracellular)
   Genes: EcDH1_0589 or EcDH1_2740 or EcDH1_2819 or EcDH1_3486 or EcDH1_3487 or EcDH1_3488 or EcDH1_4035 or EcDH1_2268
   KEGG R01196

15. ATP:pyruvate,water phosphotransferase, EC 2.7.9.2
   H2O + pyruvate + ATP <=> 2 H(+) + AMP + phosphoenolpyruvate + phosphate  (intracellular)
   Genes: EcDH1_1940 or EcDH1_1786 or EcDH1_1966 or MetaCyc_GJMW_1985_MONOMER
   KEGG R00199

16. formate:NADP+ oxidoreductase, EC 1.2.1.2, 1.2.1.43
   formate + NADP(+) <=> CO(2) + NADPH  (intracellular)
   Genes: EcDH1_2171 or EcDH1_2172 or EcDH1_3913 or EcDH1_4090 or EcDH1_4091 or EcDH1_4092 or MetaCyc_GJMW_2218_MONOMER or MetaCyc_GJMW_2219_MONOMER or MetaCyc_GJMW_3999_MONOMER or MetaCyc_GJMW_4188_MONOMER or MetaCyc_GJMW_4189_MONOMER or MetaCyc_GJMW_4190_MONOMER
   KEGG R00134

17. S-(hydroxymethyl)glutathione dehydrogenase, EC 1.-.-.-, 1.1.1.284
   H(+) + NADH(2-) + S-formylglutathionate(1-) <=> S-(hydroxymethyl)glutathione(1-) + NAD(+)  (intracellular)
   Genes: EcDH1_3250
   KEGG R06983

18. S-(hydroxymethyl)glutathione synthase, EC 4.4.1.22
   formaldehyde + glutathione <=> S-(hydroxymethyl)glutathione(1-)  (intracellular)
   KEGG R06982

19. methanol:NAD+ oxidoreductase, EC 1.1.1.244
   H(+) + NADH(2-) + formaldehyde <=> methanol + NAD(+)  (intracellular)
   Genes: EcDH1_1910 or EcDH1_4043
   KEGG R00605

20. Methanol:oxygen oxidereductase, EC 1.1.3.13
   hydrogen peroxide + formaldehyde <=> methanol + dioxygen  (intracellular)
   Genes: EcDH1_1910 or EcDH1_4043
   KEGG R00608

21. methanol:ferricytochrome-c oxidoreductase, EC 1.1.2.7
   2 H(+) + 2 ferrocytochrome c + formaldehyde <=> methanol + 2 ferricytochrome c  (intracellular)
   Genes: EcDH1_1910 or EcDH1_4043
   KEGG R01146

22. O-phospho-L-serine phosphohydrolase, EC 3.1.3.2, 3.1.3.26, 3.1.3.3, 3.1.3.8
   H2O + O-phospho-L-serine <=> L-serine + phosphate  (intracellular)
   Genes: EcDH1_3610 or MetaCyc_GJMW_3688_MONOMER
   KEGG R00582

23. 5,10-Methylenetetrahydrofolate:glycine hydroxymethyltransferase, EC 2.1.2.1
   (6R)-5,10-methylenetetrahydrofolate + H2O + glycine <=> L-serine + (6S)-5,6,7,8-tetrahydrofolate  (intracellular)
   Genes: EcDH1_1117 or EcDH1_0787 or MetaCyc_GJMW_1146_MONOMER
   KEGG R00945

24. 5,10-methylenetetrahydromethanopterin:glycine hydroxymethyltransferase, EC 2.1.2.-, 2.1.2.1
   H2O + glycine + 5,10-methylenetetrahydromethanopterin(3-) <=> L-serine + 5,6,7,8-tetrahydromethanopterin(3-)  (intracellular)
   Genes: EcDH1_1117
   KEGG R09099

25. L-Serine:glyoxylate aminotransferase, EC 2.6.1.45
   L-serine + glyoxylate <=> glycine + 3-hydroxypyruvate  (intracellular)
   Genes: EcDH1_1117
   KEGG R00588

26. acetyl-CoA:phosphate acetyltransferase, EC 2.3.1.8
   CoA + acetyl phosphate(2-) <=> acetyl-CoA(4-) + phosphate  (intracellular)
   Genes: EcDH1_1359 or EcDH1_1212 or MetaCyc_GJMW_1241_MONOMER or MetaCyc_GJMW_1395_MONOMER or MetaCyc_GJMW_3746_MONOMER
   KEGG R00230

27. Acetate:CoA ligase (AMP-forming), EC 6.2.1.1
   diphosphate(3-) + AMP + acetyl-CoA(4-) <=> CoA + acetate + ATP  (intracellular)
   Genes: EcDH1_3923 or MetaCyc_GJMW_4009_MONOMER
   KEGG R00235

28. ATP:acetate phosphotransferase, EC 2.7.2.1, 2.7.2.15
   acetyl phosphate(2-) + ADP <=> acetate + ATP  (intracellular)
   Genes: EcDH1_1360 or MetaCyc_GJMW_600_MONOMER or MetaCyc_GJMW_1396_MONOMER
   KEGG R00315

29. S-Formylglutathione hydrolase, EC 3.1.2.12
   H2O + S-formylglutathionate(1-) <=> H(+) + formate + glutathione  (intracellular)
   Genes: EcDH1_1504 or EcDH1_3251 or MetaCyc_GJMW_3319_MONOMER
   KEGG R00527